One subsystem of SRR9274669.asm1 (Gibbons-Lab/2021_microbiome_course_data), a genome-scale metabolic model of an organism or community that the file does not name: 8 reactions and 11 genes.
The model file names no subsystems; reactions are grouped by the subsystem or pathway that their identifiers have in BiGG, VMH, KEGG or MetaCyc, so a group may be only a fragment of its pathway.

1. A6PAG
   ATP + D-Galactose -> ADP + D-Galactose 6-phosphate + H+  (cytosol)
   Genes: k141_41_49

2. A6PAG2
   ATP + Beta D-Galactose -> ADP + D-Galactose 6-phosphate + H+  (cytosol)
   Genes: k141_41_49

3. CD6P
   CTP + D-Fructose 6-phosphate -> CDP + D-Fructose 1,6-bisphosphate + H+  (cytosol)
   Genes: k141_278_43

4. D Fructose 1 phosphate D glyceraldehyde 3 phosphate lyase, EC 4.1.2.13
   D-Fructose 1-phosphate <-> Dihydroxyacetone phosphate + D-Glyceraldehyde  (cytosol)
   Genes: k141_211_14
   Rhea 30851, 30852; KEGG R02568; MetaNetX MNXR99460

5. ID6P
   D-Fructose 6-phosphate + ITP -> D-Fructose 1,6-bisphosphate + H+ + IDP  (cytosol)
   Genes: k141_278_43

6. Mannose 1 phosphate guanylyltransferase, EC 2.7.7.13
   GTP + H+ + D-Mannose 1-phosphate -> GDP-D-mannose + Diphosphate  (cytosol)
   Genes: k141_108_7 or k141_155_2 or k141_191_34 or k141_28_11 or k141_6_35
   Rhea 15229, 15230; KEGG R00885; MetaNetX MNXR101375

7. D sorbitol dehydrogenase  D fructose producing, EC 1.1.1.14, 1.1.1.15
   NAD+ + D-Sorbitol -> D-Fructose + H+ + NADH  (cytosol)
   Genes: k141_121_50 or k141_234_76 or k141_78_11
   Rhea 33031, 33032; KEGG R00875; MetaNetX MNXR104283

8. UTP:D-fructose-6-phosphate 1-phosphotransferase EC:2.7.1.11
   D-Fructose 6-phosphate + UTP -> D-Fructose 1,6-bisphosphate + H+ + UDP  (cytosol)
   Genes: k141_278_43
   MetaNetX MNXR105312

Genes: k141_41_49, k141_278_43, k141_211_14, k141_108_7, k141_155_2, k141_191_34, k141_28_11, k141_6_35, k141_121_50, k141_234_76, k141_78_11

Subsystem: Fructose and mannose metabolism